One subsystem of AGORA2 Staphylococcus aureus M1311, a genome-scale metabolic model of Staphylococcus aureus M1311, version 2.01: 10 reactions and 9 genes.

- 5-amino-1-(5-phospho-D-ribosyl)imidazole-4-carboxylate + H+ => 5-amino-1-(5-phospho-D-ribosyl)imidazole + CO2 in the cytosol. 5aizc decarboxylase (EC 4.1.1.21), encoded by (U7O_RS15015 and U7O_RS15010) or U7O_RS15010 or U7O_RS15015. MetaNetX MNXR81638.
- Adenosine + H2O => Adenine + D-ribose in the cytosol. adenosine hydrolase (EC 3.2.2.8), encoded by U7O_RS05465. MetaNetX MNXR68287.
- 2-deoxyadenosine + phosphate <=> 2-Deoxy-D-ribose 1-phosphate + Adenine in the cytosol. Purine-Nucleoside Phosphorylase (Deoxyadenosine) (EC 2.4.2.1), encoded by U7O_RS05955 or U7O_RS09370. Rhea 27745; KEGG R02557; MetaNetX MNXR103344.
- Deoxyguanosine + phosphate <=> 2-Deoxy-D-ribose 1-phosphate + Guanine in the cytosol. Purine-Nucleoside Phosphorylase (Deoxyguanosine) (EC 2.4.2.1, 2.4.2.4), encoded by U7O_RS09370 or U7O_RS05955. Rhea 27741; KEGG R01969; MetaNetX MNXR103346.
- Deoxyinosine + phosphate <=> 2-Deoxy-D-ribose 1-phosphate + Hypoxanthine in the cytosol. Purine-Nucleoside Phosphorylase (Deoxyinosine) (EC 2.4.2.1, 2.4.2.4), encoded by U7O_RS05955 or U7O_RS09370. Rhea 27753; KEGG R02748; MetaNetX MNXR103348.
- Inosine + phosphate <=> Hypoxanthine + alpha-D-Ribose 1-phosphate in the cytosol. Purine-Nucleoside Phosphorylase (Inosine) (EC 2.4.2.1, 2.4.2.15), encoded by U7O_RS09370 or U7O_RS05955. Rhea 27649; KEGG R01863; MetaNetX MNXR103347.
- Guanosine + phosphate <=> Guanine + alpha-D-Ribose 1-phosphate in the cytosol. Purine-Nucleoside Phosphorylase (Guanosine) (EC 2.4.2.1, 2.4.2.15), encoded by U7O_RS09370 or U7O_RS05955. Rhea 13236; KEGG R02147; MetaNetX MNXR103345.
- H2O + IMP => Inosine + phosphate in the cytosol. 5-Nucleotidase (IMP) (EC 3.1.3.5, 3.1.3.99), encoded by U7O_RS06535. Rhea 27721; KEGG R01126; MetaNetX MNXR102030.
- 5-Phospho-alpha-D-ribose 1-diphosphate + Xanthine => Diphosphate + Xanthosine 5-phosphate in the cytosol. xanthine phosphoribosyltransferase (EC 2.4.2.22, 2.4.2.8), encoded by 1158485.3.117.peg. KEGG R02142; MetaNetX MNXR105243.
- Diphosphate + Xanthosine 5-phosphate <=> 5-Phospho-alpha-D-ribose 1-diphosphate + Xanthine in the cytosol. Xanthine phosphoribosyltransferase, reversible (EC 2.4.2.22, 2.4.2.8), encoded by U7O_RS04265 or U7O_RS04765. MetaNetX MNXR70076.

Subsystem: Purine catabolism